One subsystem of 1319.3 (emmamglass/PATHGENN), a genome-scale metabolic model of Streptococcus sp. 'group B': 3 reactions and 6 genes.
The model file names no subsystems; reactions are grouped by the subsystem or pathway that their identifiers have in BiGG, VMH, KEGG or MetaCyc, so a group may be only a fragment of its pathway.
The model names genes by KEGG entries, such as sagi:MSA_3440. These are probably homologs, not this organism's own genes.

1. Transketolase, Putative, EC 2.2.1.1
   D-fructose-6-phosphate + Glyceraldehyde3-phosphate <-> D-Xylulose5-phosphate + D-Erythrose4-phosphate  (cytosol)
   Genes: sagi:MSA_3440 or san:gbs0195 or san:gbs0194 or sags:SaSA20_0193

2. Sedoheptulose 1,7-Bisphosphate D-Glyceraldehyde-3-Phosphate-Lyase, EC 4.1.2.-, 4.1.2.13
   Glycerone-phosphate + D-Erythrose4-phosphate <-> Sedoheptulose 1,7-bisphosphate  (cytosol)
   Genes: sag:SAG0127

3. D-fructose-6-phosphate D-erythrose-4-phosphate-lyase (adding phosphate, acetyl-phosphate-forming), EC 4.1.2.22
   6-O-phosphonato-beta-D-fructofuranose + Phosphate -> H2O + Acetylphosphate + D-Erythrose4-phosphate  (cytosol)
   Genes: sagt:GBSCOH1_1646

Genes: sag:SAG0127, sagi:MSA_3440, san:gbs0195, san:gbs0194, sags:SaSA20_0193, sagt:GBSCOH1_1646

Subsystem: Carbon fixation in photosynthetic organisms